iCN718 strain model 470.2423: beta-Alanine metabolism
Organism: Acinetobacter baumannii strain 470.2423
5 reactions and 7 genes.

- Beta-Aminopropion aldehyde + H2O + NAD+ → Beta-Alanine + 2 H+ + NADH in the cytosol. Beta-Aminopropion aldehyde NAD+ oxidoreductase, encoded by ABAYE1028 or ABAYE1460 or ABAYE2333 or ABAYE2837.
- Beta-Alanine + Pyruvate ⇌ L-Alanine + Malonate semialdehyde in the cytosol. B alanine pyruvate aminotransferase (EC 2.6.1.18), encoded by ABAYE1295.
- 2-Oxoglutarate + Beta-Alanine ⇌ L-Glutamate + All-trans-Octaprenyl diphosphate in the cytosol. ALAB, no gene assigned.
- L-Aspartate + H+ → Beta-Alanine + CO2 in the cytosol. Aspartate 1-decarboxylase (EC 4.1.1.11, 4.1.1.15), encoded by ABAYE2984.
- 1 3 Diaminopropane + O2 ⇌ 3 Aminopropanal + Hydrogen peroxide + Ammonium in the cytosol. CAO, encoded by tynA.